One subsystem of Gut microbiome atlas model msp_0856, a genome-scale metabolic model of [Clostridium] sp. 28 17 & CAG:470 (metagenomic species pangenome msp_0856): 7 reactions.
The model file names no subsystems; reactions are grouped by the subsystem or pathway that their identifiers have in BiGG, VMH, KEGG or MetaCyc, so a group may be only a fragment of its pathway.

- NAD + CoA + Butanal → NADH + H+ + Butyryl-CoA in the cytosol. butyraldehyde:NAD+ oxidoreductase (CoA-acetylating) (EC 1.2.1.10, 1.2.1.57), no gene assigned.
- NADH + H+ + 4-Oxobutanoate → NAD + 4-Hydroxybutanoate in the cytosol. 4-Hydroxybutanoate:NAD+ oxidoreductase (EC 1.1.1.61), no gene assigned.
- Acetyl-CoA + 4-Hydroxybutanoate ⇌ Acetate + 4-Hydroxybutyryl-CoA in the cytosol. acetyl-CoA: 4-hydroxybutanoate CoA transferase (EC 2.8.3.-), no gene assigned.
- Acetyl-CoA + 2-Hydroxyglutarate ⇌ Acetate + 2-Hydroxyglutaryl-CoA in the cytosol. (E)-Glutaconate CoA-transferase (EC 2.8.3.12), no gene assigned.
- 4-Hydroxybutyryl-CoA ⇌ H2O + 3-Butenoyl-CoA in the cytosol. 4-hydroxybutyryl-CoA dehydratase (EC 4.2.1.120), no gene assigned.
- 3-Butenoyl-CoA ⇌ Crotonyl-CoA in the cytosol. Vinylacetyl-CoA delta3-delta2-isomerase (EC 5.3.3.3), no gene assigned.
- NADH + H+ + DTYL → NAD + ACTN in the cytosol. Acetoin:NAD+ oxidoreductase (EC 1.1.1.5, 1.1.1.4), no gene assigned.

Subsystem: Butanoate metabolism